MDAMB_231 (SysBioChalmers/EnzymeConstrained_humanModels): Porphyrin metabolism
Organism: Homo sapiens
16 reactions and 16 genes.

1. HMR_4657, EC 2.3.1.37
   2-amino-3-oxoadipate + H+ → 5-aminolevulinate + CO2  (mitochondria)
   Genes: ALAS1 or CPNE7
   Evidence: PMID 7592562

2. HMR_4744, EC 4.2.1.24
   2 5-aminolevulinate → H+ + 2 H2O + porphobilinogen  (cytosol)
   Genes: ALAD
   Evidence: PMID 15144063, 2394940

3. HMR_4746, EC 2.5.1.61
   H2O + 4 porphobilinogen → 4 H+ + hydroxymethylbilane + 4 NH3  (cytosol)
   Genes: HMBS
   Evidence: PMID 1418238

4. HMR_4748, EC 4.2.1.75
   hydroxymethylbilane → H2O + uroporphyrinogen III  (cytosol)
   Genes: UROS
   Evidence: PMID 3138984, 6466301, 7092213

5. HMR_4750, EC 4.1.1.37
   4 H+ + uroporphyrinogen III → 4 CO2 + coproporphyrinogen III  (cytosol)
   Genes: UROD

6. HMR_4752, EC 1.3.3.3
   coproporphyrinogen III + 2 H+ + O2 → 2 CO2 + 2 H2O + protoporphyrinogen IX  (cytosol)
   Genes: CPOX
   Evidence: PMID 11248690, 16176984, 16239244

7. HMR_4757, EC 1.3.3.4
   3 O2 + protoporphyrinogen IX → 3 H2O2 + protoporphyrin  (cytosol)
   Genes: PPOX

8. HMR 4771
   H2O + uroporphyrinogen I ⇌ hydroxymethylbilane  (cytosol)

9. HMR_4755, EC 1.3.3.4
   3 O2 + protoporphyrinogen IX → 3 H2O2 + protoporphyrin  (mitochondria)
   Genes: PPOX
   Evidence: PMID 14535846, 16621625, 9578577

10. HMR_4758, EC 4.99.1.1
   Fe2+ [mitochondria] + protoporphyrin [mitochondria] → 2 H+ [cytosol] + heme [mitochondria]
   Genes: FECH
   Evidence: PMID 11175906, 11215517, 11853551, 11947230, 1624416, 182145, 2310748, 3196293, 3702737, 406931, 6425295, 7309736, 8818224, 9712849, 9808757

11. HMR_4762, EC 4.4.1.17
   apocytochrome-C + heme → cytochrome-C  (mitochondria)
   Genes: HCCS

12. HMR_4764, EC 1.3.1.24
   biliverdin + H+ + NADH → bilirubin + NAD+  (cytosol)
   Genes: BLVRB or BLVRA

13. Uroporphyrinogen Decarboxylase, EC 4.1.1.37
   4 H+ + uroporphyrinogen I → 4 CO2 + coproporphyrinogen I  (cytosol)
   Genes: UROD
   Evidence: PMID 17360334

14. HMR_8634, EC 1.5.1.30, 1.3.1.24
   biliverdin + H+ + NADPH → bilirubin + NADP+  (cytosol)
   Genes: BLVRB or BLVRA

15. HMR_3991, EC 1.16.3.1
   4 Fe2+ + 4 H+ + O2 → 4 Fe3+ + 2 H2O  (extracellular)
   Genes: HPS3 or FXN or FTH1
   Evidence: PMID 16405854, 2154449, 9162052, 9722559

16. HMR_6395, EC 1.-.-.-
   ascorbate + 2 Fe3+ → dehydroascorbic acid + 2 Fe2+ + H+  (extracellular)
   Genes: CYBRD1

Genes: HPS3, FXN, FTH1, ALAS1, CPNE7, ALAD, HMBS, UROS, UROD, CPOX, PPOX, FECH, HCCS, BLVRB, BLVRA, CYBRD1